Cardiolipin Biosynthesis CL(i-15:0/i-16:0/i-17:0/i-22:0) (PW545819)

Organism: Mus musculus
Category: Metabolic
Propagated by homology from PW466110

Summary
Cardiolipin (CL) is an important component of the inner mitochondrial membrane where it constitutes about 20% of the total lipid composition. It is essential for the optimal function of numerous enzymes that are involved in mitochondrial energy metabolism (Wikipedia). Cardiolipin biosynthesis occurs mainly in the mitochondria, but there also exists an alternative synthesis route for CDP-diacylglycerol that takes place in the endoplasmic reticulum. This second route may supplement this pathway. All membrane-localized enzymes are coloured dark green in the image. First, dihydroxyacetone phosphate (or glycerone phosphate) from glycolysis is used by the cytosolic enzyme glycerol-3-phosphate dehydrogenase [NAD(+)] to synthesize sn-glycerol 3-phosphate. Second, the mitochondrial outer membrane enzyme glycerol-3-phosphate acyltransferase esterifies an acyl-group to the sn-1 position of sn-glycerol 3-phosphate to form 1-acyl-sn-glycerol 3-phosphate (lysophosphatidic acid or LPA). Third, the enzyme 1-acyl-sn-glycerol-3-phosphate acyltransferase converts LPA into phosphatidic acid (PA or 1,2-diacyl-sn-glycerol 3-phosphate) by esterifying an acyl-group to the sn-2 position of the glycerol backbone. PA is then transferred to the inner mitochondrial membrane to continue cardiolipin synthesis. Fourth, magnesium-dependent phosphatidate cytidylyltransferase catalyzes the conversion of PA into CDP-diacylglycerol. Fifth, CDP-diacylglycerol--glycerol-3-phosphate 3-phosphatidyltransferase synthesizes phosphatidylglycerophosphate (PGP). Sixth, phosphatidylglycerophosphatase and protein-tyrosine phosphatase dephosphorylates PGP to form phosphatidylglycerol (PG). Last, cardiolipin synthase catalyzes the synthesis of cardiolipin by transferring a phosphatidyl group from a second CDP-diacylglycerol to PG. It requires a divalent metal cation cofactor.

Reactions among these elements
1. Dihydroxyacetone phosphate + NADH => Glycerol 3-phosphate + NAD; enzyme: Glycerol-3-phosphate dehydrogenase [NAD(+)], cytoplasmic (Gpd1)
2. Isopentadecanoyl-CoA + Glycerol 3-phosphate => Coenzyme A + LysoPA(i-15:0/0:0); enzyme: Glycerol-3-phosphate acyltransferase

Proteins
Glycerol-3-phosphate dehydrogenase [NAD(+)], cytoplasmic (Gpd1, P13707); Glycerol-3-phosphate dehydrogenase [NAD(+)], cytoplasmic (Gpd1, Q5DTS5); 1-Acyl-sn-glycerol-3-phosphate acyltransferase epsilon (Agpat5, Q9D1E8); 1-acyl-sn-glycerol-3-phosphate acyltransferase epsilon (Agpat5, Q8CGN6); Phosphatidate cytidylyltransferase 2 (Cds2, Q99L43); Phosphatidate cytidylyltransferase 2 (Cds2, Q6NSU1); CDP-diacylglycerol--glycerol-3-phosphate 3-phosphatidyltransferase, mitochondrial (Pgs1, Q8BHF7); CDP-diacylglycerol--glycerol-3-phosphate 3-phosphatidyltransferase, mitochondrial (Pgs1, Q8R4R7); Phosphatidylglycerophosphatase and protein-tyrosine phosphatase 1 (Ptpmt1, Q66GT5); Phosphatidylglycerophosphatase and protein-tyrosine phosphatase 1 (Ptpmt1, Q9D622); Glycerol-3-phosphate acyltransferase; Cardiolipin synthase

Genes in the diagram
Gpam, Crls1

Metabolites
CDP-DG(i-15:0/i-16:0); CDP-DG(i-17:0/i-22:0); Coenzyme A; Cytidine monophosphate; Cytidine triphosphate; Dihydroxyacetone phosphate; Glycerol 3-phosphate; Hydrogen Ion; Isohexadecanoyl-CoA; Isopentadecanoyl-CoA; LysoPA(i-15:0/0:0); NAD; NADH; PG(16:0/16:0); Phosphate; Pyrophosphate; Water